Lreu_LR2 (Lactobacillus_reuteri_MM41A_GEM): Sterol Biosynthesis
Organism: Limosilactobacillus reuteri
7 reactions and 5 genes.
The model file names no subsystems; reactions are grouped by the subsystem or pathway that their identifiers have in BiGG, VMH, KEGG or MetaCyc, so a group may be only a fragment of its pathway.

1. Hydroxymethylglutaryl CoA reductase, EC 1.1.1.34
   Coenzyme A + R Mevalonate + 2 Nicotinamide adenine dinucleotide phosphate ⇌ 2 H+ + Hydroxymethylglutaryl CoA + 2 Nicotinamide adenine dinucleotide phosphate - reduced  (cytosol)
   Genes: DKZ28_06765 or DKZ28_10880

2. Mevalonate kinase  atp, EC 2.7.1.36
   ATP + R Mevalonate → R 5 Phosphomevalonate + ADP + H+  (cytosol)
   Genes: DKZ28_00940

3. phosphomevalonate kinase, EC 2.7.4.2
   R 5 Phosphomevalonate + ATP → R 5 Diphosphomevalonate + ADP  (cytosol)
   Genes: DKZ28_00930

4. Diphosphomevalonate decarboxylase, EC 4.1.1.33
   R 5 Diphosphomevalonate + ATP → ADP + CO2 + Isopentenyl diphosphate + Phosphate  (cytosol)
   Genes: DKZ28_00935

5. mevalonate kinase (ctp), EC 2.7.1.36
   CTP + R Mevalonate → R 5 Phosphomevalonate + CDP + H+  (cytosol)
   Genes: DKZ28_00940

6. mevalonate kinase (gtp), EC 2.7.1.36
   GTP + R Mevalonate → R 5 Phosphomevalonate + GDP + H+  (cytosol)
   Genes: DKZ28_00940

7. mevalonate kinase (utp), EC 2.7.1.36
   R Mevalonate + UTP → R 5 Phosphomevalonate + H+ + UDP  (cytosol)
   Genes: DKZ28_00940

Genes: DKZ28_00935, DKZ28_06765, DKZ28_10880, DKZ28_00940, DKZ28_00930